Reactions with no subsystem in Lactobacillus crispatus DSM 20584 = JCM 1185 = ATCC 33820 (part 2 of 2)
Subsystem of Lactobacillus crispatus DSM 20584 = JCM 1185 (Tjmoutinho/Lactobacillus), a genome-scale metabolic model of Lactobacillus crispatus DSM 20584 = JCM 1185 = ATCC 33820. It holds 253 reactions and 297 genes.

reaction | equation | compartment | EC | gene rule | PMID
ATP:sedoheptulose 1-phosphotransferase | ATP + Volemulose ⇌ ADP + Sedoheptulose 1-phosphate | cytosol | 2.7.1.3 | 1423736_._3_._peg_._1948 or 1423736_._3_._peg_._1949 or 1423736_._3_._peg_._1950 | -
reduced-riboflavin:NAD+ oxidoreductase | NADH + 2 H+ + Riboflavin ⇌ NAD + Reduced riboflavin | cytosol | 1.5.1.30, 1.5.1.41 | 1423736_._3_._peg_._1503 or 1423736_._3_._peg_._1504 | -
NAD kinase (dTTP) | NAD + TTP ⇌ NADP + H+ + dTDP | cytosol | 2.7.1.23 | 1423736_._3_._peg_._1025 or 1423736_._3_._peg_._1026 | -
methionyl aminopeptidase | H2O + gly-pro-L → Glycine + L-Proline | cytosol | - | (1423736_._3_._peg_._2519 or 1423736_._3_._peg_._2520) or (1423736_._3_._peg_._1497 or 1423736_._3_._peg_._1498 or 1423736_._3_._peg_._1499) | -
isotetradecanoyl-phosphatidate cytidylyltransferase | CTP + 1,2-diisotetradecanoyl-sn-glycerol 3-phosphate ⇌ PPi + H+ + CDP-1,2-diisotetradecanoylglycerol | cytosol | 2.7.7.41 | 1423736_._3_._peg_._605 | -
lactate oxidation | L-Lactate + Ubiquinone-8 → Pyruvate + Ubiquinol-8 | cytosol | 1.1.2.3 | 1423736_._3_._peg_._171 or 1423736_._3_._peg_._1836 or 1423736_._3_._peg_._2177 | -
Biuret amidohydrolase | H2O + H+ + Biuret ⇌ CO2 + NH3 + Urea | cytosol | 3.5.1.84 | 1423736_._3_._peg_._2437 or 1423736_._3_._peg_._430 | -
Undecaprenyl-diphospho-N-acetylmuramoyl-(N-acetylglucosamine)- | ATP + NH3 + Undecaprenyl-diphospho-N-acetylmuramoyl-(N-acetylglucosamine)-L-alanyl-D-glutamyl-L-lysyl-D-alanyl-D-alanine → ADP + Phosphate + H+ + Undecaprenyl-diphospho-N-acetylmuramoyl-(N-acetylglucosamine)-L-alanyl-D-glutaminyl-L-lysyl-D-alanyl-D-alanine | cytosol | 6.3.1.2 | 1423736_._3_._peg_._2539 | -
guanylate kinase (GMP:dATP) | H+ + dATP + GMP ⇌ GDP + dADP | cytosol | - | 1423736_._3_._peg_._1515 or 1423736_._3_._peg_._1516 | -
rxn03282 | NAD + 5beta-Cholestane-3alpha,7alpha,26-triol ⇌ NADH + H+ + 3alpha,7alpha-Dihydroxy-5beta-cholestan-26-al | cytosol | 1.1.1.1 | 1423736_._3_._peg_._2723 or 1423736_._3_._peg_._2724 or 1423736_._3_._peg_._2725 | -
Isomaltose 6-alpha-D-glucanohydrolase | H2O + Brachiose → 2 D-Glucose | cytosol | 3.2.1.10 | 1423736_._3_._peg_._2906 or 1423736_._3_._peg_._2907 or 1423736_._3_._peg_._3514 or 1423736_._3_._peg_._3515 | -
RNA transcription | → RNA transcription | cytosol | - | (1423736_._3_._peg_._1349 or 1423736_._3_._peg_._1350 or 1423736_._3_._peg_._1351 or 1423736_._3_._peg_._1352) and (1423736_._3_._peg_._1353 or 1423736_._3_._peg_._1354) and (1423736_._3_._peg_._1813 or 1423736_._3_._peg_._1814) and (1423736_._3_._peg_._196 or 1423736_._3_._peg_._197 or 1423736_._3_._peg_._198) and 1423736_._3_._peg_._195 and 1423736_._3_._peg_._232 and 1423736_._3_._peg_._618 and 1423736_._3_._peg_._677 and 1423736_._3_._peg_._805 | -
CDP-diacylglycerol synthetase (n-C12:0) | CTP + 1,2-didodecanoyl-sn-glycerol 3-phosphate ⇌ PPi + H+ + CDP-1,2-didodecanoylglycerol | cytosol | 2.7.7.41 | 1423736_._3_._peg_._605 | -
alpha-D-Hexose 1-phosphate 1,6-phosphomutase | alpha-D-Hexose 1-phosphate ⇌ alpha-D-Hexose 6-phosphate | cytosol | 5.4.2.2 | 1423736_._3_._peg_._2900 | -
formaldehyde:NAD+ oxidoreductase (mycothiol-formylating) | NAD + Formaldehyde + Mycothiol ⇌ NADH + H+ + S-Formylmycothiol | cytosol | 1.2.1.-, 1.2.1.66 | 1423736_._3_._peg_._1302 or 1423736_._3_._peg_._1303 | -
aminopeptidase | H2O + Ala-Leu → L-Alanine + L-Leucine | cytosol | 3.4.13.18 | (1423736_._3_._peg_._2519 or 1423736_._3_._peg_._2520) or (1423736_._3_._peg_._1497 or 1423736_._3_._peg_._1498 or 1423736_._3_._peg_._1499) | -
isotetradecanoyl-lipoteichoic acid synthesis (n=24), linked, unsubstituted | 24 CDPglycerol + Diglucosyl-1,2 diisotetradecanoylglycerol ⇌ 24 CMP + 24 H+ + Isotetradecanoyllipoteichoic acid (n=24), linked, unsubstituted | cytosol | 2.7.8.12 | 1423736_._3_._peg_._77 or 1423736_._3_._peg_._78 or 1423736_._3_._peg_._79 | -
isotetradecanoyl-lipoteichoic acid synthesis (n=24), unlinked, D-alanine substituted | 24 ATP + 24 D-Alanine + Isotetradecanoyllipoteichoic acid (n=24), linked, unsubstituted → 24 PPi + 24 AMP + 48 H+ + Isotetradecanoyllipoteichoic acid (n=24), linked, D-alanine substituted | cytosol | - | 1423736_._3_._peg_._2032 | -
isotetradecanoyl-lipoteichoic acid synthesis (n=24), linked, glucose substituted | 24 UDP-glucose + Isotetradecanoyllipoteichoic acid (n=24), linked, unsubstituted ⇌ 24 UDP + Isotetradecanoyllipoteichoic acid (n=24), linked, glucose substituted | cytosol | 2.4.1.52 | 1423736_._3_._peg_._68 | -
Secondary_alcohol:NAD+ oxidoreductase | NAD + Secondary alcohol ⇌ NADH + H+ + Ketone | cytosol | 1.1.1.1 | 1423736_._3_._peg_._2723 or 1423736_._3_._peg_._2724 or 1423736_._3_._peg_._2725 | -
Protein biosynthesis | → Protein biosynthesis | cytosol | - | (1423736_._3_._peg_._1526 or 1423736_._3_._peg_._1527) and (1423736_._3_._peg_._1604 or 1423736_._3_._peg_._1605) and (1423736_._3_._peg_._1696 or 1423736_._3_._peg_._1697 or 1423736_._3_._peg_._1698) and (1423736_._3_._peg_._1699 or 1423736_._3_._peg_._1700) and (1423736_._3_._peg_._1713 or 1423736_._3_._peg_._1714) and (1423736_._3_._peg_._215 or 1423736_._3_._peg_._216) and (1423736_._3_._peg_._2174 or 1423736_._3_._peg_._2175) and (1423736_._3_._peg_._220 or 1423736_._3_._peg_._221) and (1423736_._3_._peg_._2473 or 1423736_._3_._peg_._2474) and (1423736_._3_._peg_._2935 or 1423736_._3_._peg_._2936) and (1423736_._3_._peg_._295 or 1423736_._3_._peg_._296 or 1423736_._3_._peg_._297) and (1423736_._3_._peg_._304 or 1423736_._3_._peg_._305) and (1423736_._3_._peg_._3252 or 1423736_._3_._peg_._3253 or 1423736_._3_._peg_._3254 or 1423736_._3_._peg_._3255) and (1423736_._3_._peg_._398 or 1423736_._3_._peg_._399 or 1423736_._3_._peg_._400) and (1423736_._3_._peg_._671 or 1423736_._3_._peg_._672) and (1423736_._3_._peg_._844 or 1423736_._3_._peg_._845) and (1423736_._3_._peg_._846 or 1423736_._3_._peg_._847) and 1423736_._3_._peg_._1545 and 1423736_._3_._peg_._163 and 1423736_._3_._peg_._1787 and 1423736_._3_._peg_._1793 and 1423736_._3_._peg_._181 and 1423736_._3_._peg_._189 and 1423736_._3_._peg_._201 and 1423736_._3_._peg_._202 and 1423736_._3_._peg_._204 and 1423736_._3_._peg_._205 and 1423736_._3_._peg_._206 and 1423736_._3_._peg_._207 and 1423736_._3_._peg_._208 and 1423736_._3_._peg_._209 and 1423736_._3_._peg_._210 and 1423736_._3_._peg_._211 and 1423736_._3_._peg_._212 and 1423736_._3_._peg_._213 and 1423736_._3_._peg_._214 and 1423736_._3_._peg_._217 and 1423736_._3_._peg_._2173 and 1423736_._3_._peg_._218 and 1423736_._3_._peg_._219 and 1423736_._3_._peg_._222 and 1423736_._3_._peg_._223 and 1423736_._3_._peg_._224 and 1423736_._3_._peg_._225 and 1423736_._3_._peg_._229 and 1423736_._3_._peg_._230 and 1423736_._3_._peg_._231 and 1423736_._3_._peg_._2316 and 1423736_._3_._peg_._2317 and 1423736_._3_._peg_._233 and 1423736_._3_._peg_._240 and 1423736_._3_._peg_._241 and 1423736_._3_._peg_._2527 and 1423736_._3_._peg_._2564 and 1423736_._3_._peg_._271 and 1423736_._3_._peg_._2879 and 1423736_._3_._peg_._3115 and 1423736_._3_._peg_._3421 and 1423736_._3_._peg_._3422 and 1423736_._3_._peg_._360 and 1423736_._3_._peg_._449 and 1423736_._3_._peg_._450 and 1423736_._3_._peg_._504 and 1423736_._3_._peg_._598 and 1423736_._3_._peg_._661 and 1423736_._3_._peg_._670 and 1423736_._3_._peg_._740 and 1423736_._3_._peg_._806 and 1423736_._3_._peg_._819 and 1423736_._3_._peg_._821 and 1423736_._3_._peg_._827 and 1423736_._3_._peg_._881 and 1423736_._3_._peg_._95 and 1423736_._3_._peg_._96 and 1423736_._3_._peg_._97 | -
CDP-diacylglycerol synthetase (n-C16:1) | CTP + 1,2-dihexadec-9-enoyl-sn-glycerol 3-phosphate ⇌ PPi + H+ + CDP-1,2-dihexadec-9-enoylglycerol | cytosol | 2.7.7.41 | 1423736_._3_._peg_._605 | -
anteisopentadecanoyl-phosphatidate cytidylyltransferase | CTP + 1,2-dianteisopentadecanoyl-sn-glycerol 3-phosphate ⇌ PPi + H+ + CDP-1,2-dianteisopentadecanoylglycerol | cytosol | 2.7.7.41 | 1423736_._3_._peg_._605 | -
Maltodextrin glucosidase (dextrin) | 5 H2O + Dextrin → 6 D-Glucose | cytosol | - | 1423736_._3_._peg_._2906 or 1423736_._3_._peg_._2907 or 1423736_._3_._peg_._3514 or 1423736_._3_._peg_._3515 | -
UDPglucosamine 4-epimerase | UDP-glucosamine ⇌ UDP-galactosamine | cytosol | 5.1.3.16 | 1423736_._3_._peg_._2396 or 1423736_._3_._peg_._2397 or 1423736_._3_._peg_._2398 | -
Arbutin 6-phosphate glucohydrolase | H2O + Arbutin-6P ⇌ D-glucose-6-phosphate + Quinol | cytosol | 3.2.1.86 | 1423736_._3_._peg_._1317 or 1423736_._3_._peg_._1328 or 1423736_._3_._peg_._1329 or 1423736_._3_._peg_._1334 or 1423736_._3_._peg_._512 or 1423736_._3_._peg_._513 or 1423736_._3_._peg_._514 | -
6-phospho-beta-glucosidase | H2O + Salicin-6P → D-glucose-6-phosphate + Saligenin | cytosol | - | 1423736_._3_._peg_._1317 or 1423736_._3_._peg_._1328 or 1423736_._3_._peg_._1329 or 1423736_._3_._peg_._1334 or 1423736_._3_._peg_._512 or 1423736_._3_._peg_._513 or 1423736_._3_._peg_._514 | -
citrate oxaloacetate-lyase (forming acetate from the pro-S carboxymethyl group of citrate) | Citrate ⇌ Acetate + Oxaloacetate | cytosol | 4.1.3.6 | 1423736_._3_._peg_._1853 or 1423736_._3_._peg_._1854 or (1423736_._3_._peg_._1851 or 1423736_._3_._peg_._1852) | -
ATP:erythritol 4-phosphotransferase | ATP + Phycite ⇌ ADP + D-Erythritol 4-phosphate | cytosol | 2.7.1.27 | 1423736_._3_._peg_._3106 or 1423736_._3_._peg_._3107 or 1423736_._3_._peg_._3108 | -
rxn04132 | H2O + 5-Hydroxyisourate → CO2 + H+ + (R)-Allantoin | cytosol | - | - | -
L-Lactate dehydrogenase (menaquinone) | L-Lactate + Menaquinone 8 → Pyruvate + Menaquinol 8 | cytosol | 1.1.2.3 | 1423736_._3_._peg_._171 or 1423736_._3_._peg_._1836 or 1423736_._3_._peg_._2177 | -
anteisopentadecanoyl-lipoteichoic acid synthesis (n=24), linked, unsubstituted | 24 CDPglycerol + Diglucosyl-1,2 dianteisopentadecanoylglycerol ⇌ 24 CMP + 24 H+ + Anteisopentadecanoyllipoteichoic acid (n=24), linked, unsubstituted | cytosol | 2.7.8.12 | 1423736_._3_._peg_._77 or 1423736_._3_._peg_._78 or 1423736_._3_._peg_._79 | -
anteisopentadecanoyl-lipoteichoic acid synthesis (n=24), linked, glucose substituted | 24 UDP-glucose + Anteisopentadecanoyllipoteichoic acid (n=24), linked, unsubstituted ⇌ 24 UDP + Anteisopentadecanoyllipoteichoic acid (n=24), linked, glucose substituted | cytosol | 2.4.1.52 | 1423736_._3_._peg_._68 | -
anteisopentadecanoyl-lipoteichoic acid synthesis (n=24), unlinked, D-alanine substituted | 24 ATP + 24 D-Alanine + Anteisopentadecanoyllipoteichoic acid (n=24), linked, unsubstituted → 24 PPi + 24 AMP + 47 H+ + Anteisopentadecanoyllipoteichoic acid (n=24), linked, D-alanine substituted | cytosol | - | 1423736_._3_._peg_._2032 | -
ATP:protein-L-histidine N(pi)-phosphotransferase | ATP + Protein histidine ⇌ ADP + H+ + Protein N-pros-phosphohistidine | cytosol | 2.7.13.1 | 1423736_._3_._peg_._2692 or 1423736_._3_._peg_._3112 or 1423736_._3_._peg_._485 | -
CDP-diacylglycerol synthetase (n-C18:1) | CTP + 1,2-dioctadec-11-enoyl-sn-glycerol 3-phosphate ⇌ PPi + H+ + CDP-1,2-dioctadec-11-enoylglycerol | cytosol | 2.7.7.41 | 1423736_._3_._peg_._605 | -
rxn06750 | CMP-N-acetylneuraminate + GM2 ⇌ CMP + H+ + GD2 | cytosol | 2.4.99.8 | 1423736_._3_._peg_._1508 or 1423736_._3_._peg_._1509 | -
CDP-diacylglycerol synthetase (n-C16:0) | CTP + 1,2-dihexadecanoyl-sn-glycerol 3-phosphate ⇌ PPi + H+ + CDP-1,2-dihexadecanoylglycerol | cytosol | 2.7.7.41 | 1423736_._3_._peg_._605 | -
[Protein]-L-serine epimerase | Protein serine ⇌ [Protein]-D-serine | cytosol | 5.1.1.16 | 1423736_._3_._peg_._3271 or 1423736_._3_._peg_._3272 | -
ADP:D-ribose-5-phosphate adenylyltransferase | ADP + ribose-5-phosphate ⇌ Phosphate + ADPribose | cytosol | 2.7.7.35 | 1423736_._3_._peg_._64 or 1423736_._3_._peg_._65 | -
isopentadecanoyl-lipoteichoic acid synthesis (n=24), linked, unsubstituted | 24 CDPglycerol + Diglucosyl-1,2 diisopentadecanoylglycerol ⇌ 24 CMP + 24 H+ + Isopentadecanoyllipoteichoic acid (n=24), linked, unsubstituted | cytosol | 2.7.8.12 | 1423736_._3_._peg_._77 or 1423736_._3_._peg_._78 or 1423736_._3_._peg_._79 | -
isopentadecanoyl-lipoteichoic acid synthesis (n=24), linked, glucose substituted | 24 UDP-glucose + Isopentadecanoyllipoteichoic acid (n=24), linked, unsubstituted ⇌ 24 UDP + Isopentadecanoyllipoteichoic acid (n=24), linked, glucose substituted | cytosol | 2.4.1.52 | 1423736_._3_._peg_._68 | -
isopentadecanoyl-lipoteichoic acid synthesis (n=24), unlinked, D-alanine substituted | 24 ATP + 24 D-Alanine + Isopentadecanoyllipoteichoic acid (n=24), linked, unsubstituted → 24 PPi + 24 AMP + 48 H+ + Isopentadecanoyllipoteichoic acid (n=24), linked, D-alanine substituted | cytosol | - | 1423736_._3_._peg_._2032 | -
CMP-N-acetylneuraminate:alpha-N-acetylneuraminyl-2,3-beta-D-galactoside alpha-2,8-N-acetylneuraminyltransferase | CMP-N-acetylneuraminate + alpha-N-Acetylneuraminyl-2,3-beta-D-galactosyl-R ⇌ CMP + H+ + alpha-N-Acetylneuraminyl-2,8-alpha-N-acetylneuraminyl-2,3-beta-D- galactosyl-R | cytosol | 2.4.99.8 | 1423736_._3_._peg_._1508 or 1423736_._3_._peg_._1509 | -
Lysolecithin 2,3-acylmutase | 3-Lysolecithin ⇌ 2-Lysolecithin | cytosol | 5.4.1.1 | 1423736_._3_._peg_._528 | -
isopentadecanoyl-phosphatidate cytidylyltransferase | CTP + 1,2-diisopentadecanoyl-sn-glycerol 3-phosphate ⇌ PPi + H+ + CDP-1,2-diisopentadecanoylglycerol | cytosol | 2.7.7.41 | 1423736_._3_._peg_._605 | -
Dihydrolipoamide:NAD+ oxidoreductase | NAD + Dihydrolipoamide ⇌ NADH + H+ + Lipoamide | cytosol | 1.8.1.4 | 1423736_._3_._peg_._651 | -
6-phospho-beta-D-glucosyl-(1->4)-D-glucose 6-phosphoglucohydrolase | H2O + cellobiose 6-phoshate → D-Glucose + D-glucose-6-phosphate | cytosol | 3.2.1.86 | (1423736_._3_._peg_._1317 or 1423736_._3_._peg_._1328 or 1423736_._3_._peg_._1329 or 1423736_._3_._peg_._1334 or 1423736_._3_._peg_._512 or 1423736_._3_._peg_._513 or 1423736_._3_._peg_._514) or (1423736_._3_._peg_._1317 or 1423736_._3_._peg_._1328 or 1423736_._3_._peg_._1329 or 1423736_._3_._peg_._1334 or 1423736_._3_._peg_._512 or 1423736_._3_._peg_._513 or 1423736_._3_._peg_._514) | -
myristoyl-lipoteichoic acid synthesis (n=24), linked, unsubstituted | 24 CDPglycerol + Diglucosyl-1,2 dimyristoylglycerol ⇌ 24 CMP + 24 H+ + Myristoyllipoteichoic acid (n=24), linked, unsubstituted | cytosol | 2.7.8.12 | 1423736_._3_._peg_._77 or 1423736_._3_._peg_._78 or 1423736_._3_._peg_._79 | -
myristoyl-lipoteichoic acid synthesis (n=24), unlinked, D-alanine substituted | 24 ATP + 24 D-Alanine + Myristoyllipoteichoic acid (n=24), linked, unsubstituted → 24 PPi + 24 AMP + 50 H+ + Myristoyllipoteichoic acid (n=24), linked, D-alanine substituted | cytosol | - | 1423736_._3_._peg_._2032 | -
myristoyl-lipoteichoic acid synthesis (n=24), linked, glucose substituted | 24 UDP-glucose + Myristoyllipoteichoic acid (n=24), linked, unsubstituted ⇌ 24 UDP + Myristoyllipoteichoic acid (n=24), linked, glucose substituted | cytosol | 2.4.1.52 | 1423736_._3_._peg_._68 | -
Undecaprenyl-diphospho-N-acetylmuramoyl-(N-acetylglucosamine)- | ATP + NH3 + Undecaprenyl-diphospho-N-acetylmuramoyl--N-acetylglucosamine-L-ala-D-glu-meso-2-6-diaminopimeloyl-D-ala-D-ala → ADP + Phosphate + H+ + Undecaprenyl-diphospho-N-acetylmuramoyl-(N-acetylglucosamine)-L-alanyl-D-glutaminyl-meso-2,6-diaminopimeloyl-D-alanyl-D-alanine | cytosol | 6.3.1.2 | 1423736_._3_._peg_._2539 | -
CDP-glycerol:poly(glycerophosphate) glycerophosphotransferase | 45 CDPglycerol + N-Acetyl-beta-D-mannosaminyl-1,4-N-acetyl-D- glucosaminyldiphosphoundecaprenol ⇌ 45 CMP + 45 H+ + Prenol-45n teichoic acid | cytosol | 2.7.8.12 | (1423736_._3_._peg_._77 or 1423736_._3_._peg_._78 or 1423736_._3_._peg_._79) and (1423736_._3_._peg_._77 or 1423736_._3_._peg_._78 or 1423736_._3_._peg_._79) | -
Poly(glycerol-phosphate) alpha-glucosyltransferase | 45 UDP-glucose + Prenol-45n teichoic acid ⇌ 45 UDP + Prenol-45n teichoic acid-glucose substituted | cytosol | 2.4.1.52 | 1423736_._3_._peg_._68 | -
D-alanine-poly(phosphoribitol) ligase | 45 ATP + 45 D-Alanine + Prenol-45n teichoic acid → 45 PPi + 45 AMP + 90 H+ + Prenol-45n teichoic acid-alanine substituted | cytosol | 6.1.1.13 | (1423736_._3_._peg_._2026 or 1423736_._3_._peg_._2027) and (1423736_._3_._peg_._2028 or 1423736_._3_._peg_._2029 or 1423736_._3_._peg_._2030) and 1423736_._3_._peg_._2032 | -
adenylate kinase (Inorganic triphosphate) | AMP + Triphosphate ⇌ ADP + PPi | cytosol | - | 1423736_._3_._peg_._227 | -
rxn04133 | H2O + 5-Hydroxyisourate → CO2 + H+ + Allantoin | cytosol | - | - | -
palmitoyl-lipoteichoic acid synthesis (n=24), linked, unsubstituted | 24 CDPglycerol + Diglucosyl-1,2 dipalmitoylglycerol ⇌ 24 CMP + 24 H+ + Palmitoyllipoteichoic acid (n=24), linked, unsubstituted | cytosol | 2.7.8.12 | 1423736_._3_._peg_._77 or 1423736_._3_._peg_._78 or 1423736_._3_._peg_._79 | -
palmitoyl-lipoteichoic acid synthesis (n=24), linked, glucose substituted | 24 UDP-glucose + Palmitoyllipoteichoic acid (n=24), linked, unsubstituted ⇌ 24 UDP + Palmitoyllipoteichoic acid (n=24), linked, glucose substituted | cytosol | 2.4.1.52 | 1423736_._3_._peg_._68 | -
palmitoyl-lipoteichoic acid synthesis (n=24), unlinked, D-alanine substituted | 24 ATP + 24 D-Alanine + Palmitoyllipoteichoic acid (n=24), linked, unsubstituted → 24 PPi + 24 AMP + 48 H+ + Palmitoyllipoteichoic acid (n=24), linked, D-alanine substituted | cytosol | - | 1423736_._3_._peg_._2032 | -
hydrogen peroxide reductase (thioredoxin) | H2O2 + trdrd → 2 H2O + trdox | cytosol | 1.11.1.- | Thioredoxin | -
Cystathionine L-homocysteine-lyase (deaminating) | H2O + Cystathionine → NH3 + Pyruvate + Homocysteine | cytosol | 4.4.1.8 | 1423736_._3_._peg_._2160 or 1423736_._3_._peg_._2162 | -
CDP-diacylglycerol synthetase (n-C14:0) | CTP + 1,2-ditetradecanoyl-sn-glycerol 3-phosphate ⇌ PPi + H+ + CDP-1,2-ditetradecanoylglycerol | cytosol | 2.7.7.41 | 1423736_._3_._peg_._605 | -
S-Alkyl-L-cysteine S-oxide alkyl-sulfenate-lyase | S-Alkyl-L-cysteine S-oxide ⇌ Dehydroalanine + Alkyl sulfenate | cytosol | 4.4.1.4 | 1423736_._3_._peg_._2160 or 1423736_._3_._peg_._2162 | -
precorrin-5 C1-methyltransferase | S-Adenosyl-homocysteine + H+ + Acetaldehyde + Cobalt-precorrin 6 → H2O + S-Adenosyl-L-methionine + Cobalt-precorrin 5 | cytosol | 2.1.1.- | - | -
precorrin-6Y C5,15-methyltransferase (decarboxylating) | CO2 + 2 S-Adenosyl-homocysteine + H+ + Cobalt-precorrin 8 → 2 S-Adenosyl-L-methionine + Cobalt-precorrin 6B | cytosol | 2.1.1.132 | - | -
cob(II)yrinic acid a,c-diamide reductase | NAD + H+ + 2 Cob(I)yrinate diamide → NADH + 2 Cob(II)yrinate diamide | cytosol | - | - | -
Cobalt-precorrin-2 C(20)-methyltransferase | S-Adenosyl-homocysteine + Cobalt-precorrin 3 → S-Adenosyl-L-methionine + 2 H+ + Cobalt-precorrin 2 | cytosol | 2.1.1.151 | - | -
TECA4S | H2O + 30 UDP-glucose + 30 UDP-N-acetyl-D-galactosamine → 30 UDP + 30 H+ + 30 UMP + tcam | cytosol | - | - | -
trans-hexaprenyltranstransferase | Isopentenyldiphosphate + all-trans-Hexaprenyl diphosphate → PPi + H+ + all-trans-Heptaprenyl diphosphate | cytosol | 2.5.1.-, 2.5.1.30 | - | -
rxn12008 | Isopentenyldiphosphate + all-trans-Heptaprenyl diphosphate → PPi + H+ + Farnesylfarnesylgeraniol | cytosol | 2.5.1.- | - | -
Adenosine 3',5'-bisphosphate 3'-phosphohydrolase | H2O + Adenosine 3-5-bisphosphate → Phosphate + AMP | cytosol | 3.1.3.7 | - | -
Lysophospholipase L1 (2-acylglycerophosphoglycerol, n-C18:0) (periplasm) | H+ + ocdca + Glycerophosphoglycerol → H2O + 1-Acyl-sn-glycero-3-phosphoglycerol octadecanoyl | cytosol | 3.1.1.5 | - | -
Phospholipase A2 (phosphatidylglycerol, n-C18:0) (periplasm) | H+ + ocdca + 1-Acyl-sn-glycero-3-phosphoglycerol octadecanoyl → H2O + Phosphatidylglycerol dioctadecanoyl | cytosol | 3.1.1.4 | - | -
stearoyl-cardiolipin synthase | 2 Phosphatidylglycerol dioctadecanoyl → Glycerol + Stearoylcardiolipin (B. subtilis) | cytosol | - | - | -
Lysophospholipase L2 (2-acylglycerophosphoethanolamine, n-C18:0) | H+ + Glycerophosphoethanolamine + ocdca → H2O + 2-Acyl-sn-glycero-3-phosphoethanolamine (n-C18:0) | cytosol | 3.1.1.5 | - | -
Phospholipase A1 (phosphatidylethanolamine, n-C18:0) (periplasm) | H+ + ocdca + 2-Acyl-sn-glycero-3-phosphoethanolamine (n-C18:0) → H2O + phosphatidylethanolamine dioctadecanoyl | cytosol | 3.1.1.32 | - | -
2-octaprenylphenol hydroxylase | O2 + 2 2-Octaprenylphenol → 2 2-Octaprenyl-6-hydroxyphenol | cytosol | - | - | -
S-adenosylmethione:2-demthylmenaquinone methyltransferase (menaquinone 7) | S-Adenosyl-homocysteine + H+ + Menaquinone 7 → S-Adenosyl-L-methionine + 2dmmq7 | cytosol | - | - | -
1,4-dihydroxy-2-naphthoate octaprenyltransferase | NADH + CO2 + PPi + H+ + 2dmmq7 → NAD + 1-4-Dihydroxy-2-naphthoate + all-trans-Heptaprenyl diphosphate | cytosol | - | - | -
2-octaprenyl-6-methoxyphenol hydroxylase | O2 + 2-Octaprenyl-6-methoxyphenol → H2O + 2-Octaprenyl-6-methoxy-1,4-benzoquinone | cytosol | - | - | -
10-methyl-3-oxo-dodecanoyl-ACP:NADP+ oxidoreductase | NADPH + H+ + 10-methyl-3-oxo-dodecanoyl-ACP → NADP + 10-methyl-3-hydroxy-dodecanoyl-ACP | cytosol | 1.1.1.0 | - | -
10-methyl-3-hydroxy-dodecanoyl-ACP hydro-lyase | 10-methyl-3-hydroxy-dodecanoyl-ACP → H2O + 10-methyl-trans-dodec-2-enoyl-ACP | cytosol | 4.2.1.0 | - | -
10-methyl-trans-dodec-2-enoyl-ACP:NAD+ oxidoreductase (A-specific) | NADH + H+ + 10-methyl-trans-dodec-2-enoyl-ACP → NAD + 10-methyl-dodecanoyl-ACP | cytosol | 1.3.1.0 | - | -
10-methyl-dodecanoyl-ACP:malonyl-[acyl-carrier-protein] C-acyltransferase (decarboxylating) | Malonyl-acyl-carrierprotein- + 10-methyl-dodecanoyl-ACP → CO2 + ACP + 12-methyl-3-oxo-tetra-decanoyl-ACP | cytosol | 2.3.1.0 | - | -
2-methylbutanoyl-CoA:[acyl-carrier-protein] transferase | 2-Methylbutyryl-CoA + ACP → CoA + H+ + 2-methylbutyryl-ACP | cytosol | 2.3.1.0 | - | -
4-methyl-3-oxo-hexanoyl-ACP:malonyl-[acyl-carrier-protein] C-acyltransferase (decarboxylating) | Malonyl-acyl-carrierprotein- + 2-methylbutyryl-ACP → CO2 + ACP + 4-methyl-3-oxo-hexanoyl-ACP | cytosol | 2.3.1.0 | - | -
3-methylbutanoyl-CoA:[acyl-carrier-protein] transferase | Isovaleryl-CoA + ACP → CoA + H+ + isovaleryl-ACP | cytosol | 2.3.1.0 | - | -
3-methylbutanoyl-ACP:malonyl-[acyl-carrier-protein] C-acyltransferase (decarboxylating) | Malonyl-acyl-carrierprotein- + isovaleryl-ACP → CO2 + ACP + 5-methyl-3-oxo-hexanoyl-ACP | cytosol | 2.3.1.0 | - | -
Fatty acid biosynthesis (n-C18:0) | 8 H2O + 16 NADP + 7 CO2 + 7 ACP + Octadecanoyl-ACP → 16 NADPH + 15 H+ + Acetoacetyl-ACP + 7 Malonyl-acyl-carrierprotein- | cytosol | - | - | -
9-methyl-decanoyl-ACP:malonyl-[acyl-carrier-protein] C-acyltransferase (decarboxylating) | Malonyl-acyl-carrierprotein- + 9-methyl-decanoyl-ACP → CO2 + ACP + 11-methyl-3-oxo-dodecanoyl-ACP | cytosol | 2.3.1.0 | - | -
11-methyl-3-oxo-dodecanoyl-ACP:NADP+ oxidoreductase | NADPH + H+ + 11-methyl-3-oxo-dodecanoyl-ACP → NADP + 11-methyl-3-hydroxy-dodecanoyl-ACP | cytosol | 1.1.1.0 | - | -
11-methyl-3-hydroxy-dodecanoyl-ACP hydro-lyase | 11-methyl-3-hydroxy-dodecanoyl-ACP → H2O + 11-methyl-trans-dodec-2-enoyl-ACP | cytosol | 4.2.1.0 | - | -
11-methyl-trans-dodec-2-enoyl-ACP:NAD+ oxidoreductase (A-specific) | NADH + H+ + 11-methyl-trans-dodec-2-enoyl-ACP → NAD + 11-methyl-dodecanoyl-ACP | cytosol | 1.3.1.0 | - | -
11-methyl-dodecanoyl-ACP:malonyl-[acyl-carrier-protein] C-acyltransferase (decarboxylating) | Malonyl-acyl-carrierprotein- + 11-methyl-dodecanoyl-ACP → CO2 + ACP + 13-methyl-3-oxo-tetra-decanoyl-ACP | cytosol | 2.3.1.0 | - | -
13-methyl-3-oxo-tetra-decanoyl-ACP:NADP+ oxidoreductase | NADPH + H+ + 13-methyl-3-oxo-tetra-decanoyl-ACP → NADP + 13-methyl-3-hydroxy-tetra-decanoyl-ACP | cytosol | 1.1.1.0 | - | -
13-methyl-3-hydroxy-tetra-decanoyl-ACP hydro-lyase | 13-methyl-3-hydroxy-tetra-decanoyl-ACP → H2O + 13-methyl-trans-tetra-dec-2-enoyl-ACP | cytosol | 4.2.1.0 | - | -
13-methyl-trans-tetra-dec-2-enoyl-ACP:NAD+ oxidoreductase (A-specific) | NADH + H+ + 13-methyl-trans-tetra-dec-2-enoyl-ACP → NAD + 13-methyl-tetra-decanoyl-ACP | cytosol | 1.3.1.0 | - | -
13-methyl-tetra-decanoyl-ACP:malonyl-[acyl-carrier-protein] C-acyltransferase (decarboxylating) | Malonyl-acyl-carrierprotein- + 13-methyl-tetra-decanoyl-ACP → CO2 + ACP + 15-methyl-3-oxo-hexa-decanoyl-ACP | cytosol | 2.3.1.0 | - | -
15-methyl-3-oxo-hexa-decanoyl-ACP:NADP+ oxidoreductase | NADPH + H+ + 15-methyl-3-oxo-hexa-decanoyl-ACP → NADP + 15-methyl-3-hydroxy-hexa-decanoyl-ACP | cytosol | 1.1.1.0 | - | -
15-methyl-3-hydroxy-hexa-decanoyl-ACP hydro-lyase | 15-methyl-3-hydroxy-hexa-decanoyl-ACP → H2O + 15-methyl-trans-hexa-dec-2-enoyl-ACP | cytosol | 4.2.1.0 | - | -
15-methyl-trans-hexa-dec-2-enoyl-ACP:NAD+ oxidoreductase (A-specific) | NADH + H+ + 15-methyl-trans-hexa-dec-2-enoyl-ACP → NAD + 15-methyl-hexa-decanoyl-ACP | cytosol | 1.3.1.0 | - | -
15-methyl-hexa-decanoyl-ACP:[acyl-carrier-protein] transferase | CoA + 2 H+ + 15-methyl-hexa-decanoyl-ACP → fa11coa + ACP | cytosol | 2.3.1.0 | - | -
5-methyl-hexanoyl-ACP:malonyl-[acyl-carrier-protein] C-acyltransferase (decarboxylating) | Malonyl-acyl-carrierprotein- + 5-methyl-hexanoyl-ACP → CO2 + ACP + 7-methyl-3-oxo-octanoyl-ACP | cytosol | 2.3.1.0 | - | -
7-methyl-3-oxo-octanoyl-ACP:NADP+ oxidoreductase | NADPH + H+ + 7-methyl-3-oxo-octanoyl-ACP → NADP + 7-methyl-3-hydroxy-octanoyl-ACP | cytosol | 1.1.1.0 | - | -
7-methyl-3-hydroxy-octanoyl-ACP hydro-lyase | 7-methyl-3-hydroxy-octanoyl-ACP → H2O + 7-methyl-trans-oct-2-enoyl-ACP | cytosol | 4.2.1.0 | - | -
7-methyl-trans-oct-2-enoyl-ACP:NAD+ oxidoreductase (A-specific) | NADH + H+ + 7-methyl-trans-oct-2-enoyl-ACP → NAD + 7-methyl-octanoyl-ACP | cytosol | 1.3.1.0 | - | -
7-methyl-octanoyl-ACP:malonyl-[acyl-carrier-protein] C-acyltransferase (decarboxylating) | Malonyl-acyl-carrierprotein- + 7-methyl-octanoyl-ACP → CO2 + ACP + 9-methyl-3-oxo-decanoyl-ACP | cytosol | 2.3.1.0 | - | -
9-methyl-3-oxo-decanoyl-ACP:NADP+ oxidoreductase | NADPH + H+ + 9-methyl-3-oxo-decanoyl-ACP → NADP + 9-methyl-3-hydroxy-decanoyl-ACP | cytosol | 1.1.1.0 | - | -
9-methyl-3-hydroxy-decanoyl-ACP hydro-lyase | 9-methyl-3-hydroxy-decanoyl-ACP → H2O + 9-methyl-trans-dec-2-enoyl-ACP | cytosol | 4.2.1.0 | - | -
9-methyl-trans-dec-2-enoyl-ACP:NAD+ oxidoreductase (A-specific) | NADH + H+ + 9-methyl-trans-dec-2-enoyl-ACP → NAD + 9-methyl-decanoyl-ACP | cytosol | 1.3.1.0 | - | -
8-methyl-decanoyl-ACP:malonyl-[acyl-carrier-protein] C-acyltransferase (decarboxylating) | Malonyl-acyl-carrierprotein- + 8-methyl-decanoyl-ACP → CO2 + ACP + 10-methyl-3-oxo-dodecanoyl-ACP | cytosol | 2.3.1.0 | - | -
6-methyl-octanoyl-ACP:malonyl-[acyl-carrier-protein] C-acyltransferase (decarboxylating) | Malonyl-acyl-carrierprotein- + 6-methyl-octanoyl-ACP → CO2 + ACP + 8-methyl-3-oxo-decanoyl-ACP | cytosol | 2.3.1.0 | - | -
8-methyl-3-oxo-decanoyl-ACP:NADP+ oxidoreductase | NADPH + H+ + 8-methyl-3-oxo-decanoyl-ACP → NADP + 8-methyl-3-hydroxy-decanoyl-ACP | cytosol | 1.1.1.0 | - | -
8-methyl-3-hydroxy-decanoyl-ACP hydro-lyase | 8-methyl-3-hydroxy-decanoyl-ACP → H2O + 8-methyl-trans-dec-2-enoyl-ACP | cytosol | 4.2.1.0 | - | -
8-methyl-trans-dec-2-enoyl-ACP:NAD+ oxidoreductase (A-specific) | NADH + H+ + 8-methyl-trans-dec-2-enoyl-ACP → NAD + 8-methyl-decanoyl-ACP | cytosol | 1.3.1.0 | - | -
12-methyl-tetra-decanoyl-ACP:malonyl-[acyl-carrier-protein] C-acyltransferase (decarboxylating) | Malonyl-acyl-carrierprotein- + 12-methyl-tetra-decanoyl-ACP → CO2 + ACP + 14-methyl-3-oxo-hexa-decanoyl-ACP | cytosol | 2.3.1.0 | - | -
14-methyl-3-oxo-hexa-decanoyl-ACP:NADP+ oxidoreductase | NADPH + H+ + 14-methyl-3-oxo-hexa-decanoyl-ACP → NADP + 14-methyl-3-hydroxy-hexa-decanoyl-ACP | cytosol | 1.1.1.0 | - | -
14-methyl-3-hydroxy-hexa-decanoyl-ACP hydro-lyase | 14-methyl-3-hydroxy-hexa-decanoyl-ACP → H2O + 14-methyl-trans-hexa-dec-2-enoyl-ACP | cytosol | 4.2.1.0 | - | -
14-methyl-trans-hexa-dec-2-enoyl-ACP:NAD+ oxidoreductase (A-specific) | NADH + H+ + 14-methyl-trans-hexa-dec-2-enoyl-ACP → NAD + 14-methyl-hexa-decanoyl-ACP | cytosol | 1.3.1.0 | - | -
14-methyl-hexa-decanoyl-ACP:[acyl-carrier-protein] transferase | CoA + 2 H+ + 14-methyl-hexa-decanoyl-ACP → fa12coa + ACP | cytosol | 2.3.1.0 | - | -
4-methyl-hexanoyl-ACP:malonyl-[acyl-carrier-protein] C-acyltransferase (decarboxylating) | Malonyl-acyl-carrierprotein- + 4-methyl-hexanoyl-ACP → CO2 + ACP + 6-methyl-3-oxo-octanoyl-ACP | cytosol | 2.3.1.0 | - | -
6-methyl-3-oxo-octanoyl-ACP:NADP+ oxidoreductase | NADPH + H+ + 6-methyl-3-oxo-octanoyl-ACP → NADP + 6-methyl-3-hydroxy-octanoyl-ACP | cytosol | 1.1.1.0 | - | -
6-methyl-3-hydroxy-octanoyl-ACP hydro-lyase | 6-methyl-3-hydroxy-octanoyl-ACP → H2O + 6-methyl-trans-oct-2-enoyl-ACP | cytosol | 4.2.1.0 | - | -
6-methyl-trans-oct-2-enoyl-ACP:NAD+ oxidoreductase (A-specific) | NADH + H+ + 6-methyl-trans-oct-2-enoyl-ACP → NAD + 6-methyl-octanoyl-ACP | cytosol | 1.3.1.0 | - | -
5-methyl-3-oxo-hexanoyl-ACP:NADP+ oxidoreductase | NADPH + H+ + 5-methyl-3-oxo-hexanoyl-ACP → NADP + 5-methyl-3-hydroxy-hexanoyl-ACP | cytosol | 1.1.1.0 | - | -
5-methyl-3-hydroxy-hexanoyl-ACP hydro-lyase | 5-methyl-3-hydroxy-hexanoyl-ACP → H2O + 5-methyl-trans-hex-2-enoyl-ACP | cytosol | 4.2.1.0 | - | -
5-methyl-trans-hex-2-enoyl-ACP:NAD+ oxidoreductase (A-specific) | NADH + H+ + 5-methyl-trans-hex-2-enoyl-ACP → NAD + 5-methyl-hexanoyl-ACP | cytosol | 1.3.1.0 | - | -
4-methyl-3-oxo-hexanoyl-ACP:NADP+ oxidoreductase | NADPH + H+ + 4-methyl-3-oxo-hexanoyl-ACP → NADP + 4-methyl-3-hydroxy-hexanoyl-ACP | cytosol | 1.1.1.0 | - | -
4-methyl-3-hydroxy-hexanoyl-ACP hydro-lyase | 4-methyl-3-hydroxy-hexanoyl-ACP → H2O + 4-methyl-trans-hex-2-enoyl-ACP | cytosol | 4.2.1.0 | - | -
4-methyl-trans-hex-2-enoyl-ACP:NAD+ oxidoreductase (A-specific) | NADH + H+ + 4-methyl-trans-hex-2-enoyl-ACP → NAD + 4-methyl-hexanoyl-ACP | cytosol | 1.3.1.0 | - | -
12-methyl-3-oxo-tetra-decanoyl-ACP:NADP+ oxidoreductase | NADPH + H+ + 12-methyl-3-oxo-tetra-decanoyl-ACP → NADP + 12-methyl-3-hydroxy-tetra-decanoyl-ACP | cytosol | 1.1.1.0 | - | -
12-methyl-3-hydroxy-tetra-decanoyl-ACP hydro-lyase | 12-methyl-3-hydroxy-tetra-decanoyl-ACP → H2O + 12-methyl-trans-tetra-dec-2-enoyl-ACP | cytosol | 4.2.1.0 | - | -
12-methyl-trans-tetra-dec-2-enoyl-ACP:NAD+ oxidoreductase (A-specific) | NADH + H+ + 12-methyl-trans-tetra-dec-2-enoyl-ACP → NAD + 12-methyl-tetra-decanoyl-ACP | cytosol | 1.3.1.0 | - | -